EMBL GEMs Mobiluncus curtisii ATCC 43063: Glycine and Serine Metabolism
Organism: Mobiluncus curtisii ATCC 43063
9 reactions and 10 genes.
The model file names no subsystems; reactions are grouped by the subsystem or pathway that their identifiers have in BiGG, VMH, KEGG or MetaCyc, so a group may be only a fragment of its pathway.

1. D-serine dehydrogenase
   NADP+ + D-Serine ⇌ 2-Aminomalonate semialdehyde + H+ + NADPH  (cytosol)
   Genes: HMPREF0573_RS07105

2. L-serine dehydrogenase, EC 1.1.1.276
   NADP+ + L-Serine ⇌ 2-Aminomalonate semialdehyde + H+ + NADPH  (cytosol)
   Genes: HMPREF0573_RS07105

3. Glycerate kinase, EC 2.7.1.31
   ATP + (R)-Glycerate → D-Glycerate 2-phosphate + ADP + H+  (cytosol)
   Genes: HMPREF0573_RS08190

4. Phosphoglycerate dehydrogenase, EC 1.1.1.95
   3-Phospho-D-glycerate + NAD+ → 3-Phosphohydroxypyruvate + H+ + NADH  (cytosol)
   Genes: serA or HMPREF0573_RS03145

5. Phosphoserine transaminase, EC 2.6.1.52
   3-Phosphohydroxypyruvate + L-Glutamate → 2-Oxoglutarate + O-Phospho-L-serine  (cytosol)
   Genes: serC

6. Phosphoserine phosphatase (L-serine), EC 3.1.3.3
   H2O + O-Phospho-L-serine → Phosphate + L-Serine  (cytosol)
   Genes: HMPREF0573_RS06380 or HMPREF0573_RS02735 or serB

7. Glycine hydroxymethyltransferase, reversible, EC 2.1.2.1
   L-Serine + 5,6,7,8-Tetrahydrofolate ⇌ Glycine + H2O + 5,10-Methylenetetrahydrofolate  (cytosol)
   Genes: glyA

8. L-serine deaminase, EC 4.3.1.19
   L-Serine → Ammonium + Pyruvate  (cytosol)
   Genes: HMPREF0573_RS08555

9. D-serine deaminase, EC 4.3.1.18
   D-Serine → Ammonium + Pyruvate  (cytosol)
   Genes: HMPREF0573_RS08555

Genes: HMPREF0573_RS07105, glyA, HMPREF0573_RS08190, serA, HMPREF0573_RS03145, serC, HMPREF0573_RS06380, HMPREF0573_RS02735, serB, HMPREF0573_RS08555